Galactose Metabolism (SMP0405706)

Organism: Prevotella conceptionensis 9403948
Category: Metabolite Pathway / Metabolic
Propagated by homology from SMP0000841

Description:
Galactose can be synthesized through two pathways: melibiose degradation involving an alpha galactosidase and lactose degradation involving a beta galactosidase. Melibiose is first transported inside the cell through the melibiose:Li+/Na+/H+ symporter. Once inside the cell, melibiose is degraded through alpha galactosidase into an alpha-D-galactose and a beta-D-glucose. The beta-D-glucose is phosphorylated by a glucokinase to produce a beta-D-glucose-6-phosphate which can spontaneously be turned into a alpha D glucose 6 phosphate. This alpha D-glucose-6-phosphate is metabolized into a glucose -1-phosphate through a phosphoglucomutase-1. The glucose -1-phosphate is transformed into a uridine diphosphate glucose through UTP--glucose-1-phosphate uridylyltransferase. The product, uridine diphosphate glucose, can undergo a reversible reaction in which it can be turned into uridine diphosphategalactose through an UDP-glucose 4-epimerase. Galactose can also be produced by lactose degradation involving a lactose permease to uptake lactose from the environment and a beta-galactosidase to turn lactose into Beta-D-galactose. Beta-D-galactose can also be uptaken from the environment through a galactose proton symporter. Galactose is degraded through the following process: Beta-D-galactose is introduced into the cytoplasm through a galactose proton symporter, or it can be synthesized from an alpha lactose that is introduced into the cytoplasm through a lactose permease. Alpha lactose interacts with water through a beta-galactosidase resulting in a beta-D-glucose and beta-D-galactose. Beta-D-galactose is isomerized into D-galactose. D-Galactose undergoes phosphorylation through a galactokinase, hence producing galactose 1 phosphate. On the other side of the pathway, a gluose-1-phosphate (product of the interaction of alpha-D-glucose 6-phosphate with a phosphoglucomutase resulting in a alpha-D-glucose-1-phosphate, an isomer of Glucose 1-phosphate, or an isomer of Beta-D-glucose 1-phosphate) interacts with UTP and a hydrogen ion in order to produce a uridine diphosphate glucose. This is followed by the interaction of galactose-1-phosphate with an established amount of uridine diphosphate glucose through a galactose-1-phosphate uridylyltransferase, which in turn output a glucose-1-phosphate and a uridine diphosphate galactose. The glucose -1-phosphate is transformed into a uridine diphosphate glucose through UTP--glucose-1-phosphate uridylyltransferase. The product, uridine diphosphate glucose, can undergo a reversible reaction in which it can be turned into uridine diphosphategalactose through an UDP-glucose 4-epimerase, and so the cycle can keep going as long as more lactose or galactose is imported into the cell